Glycine, serine and threonine metabolism in Mycoplasma fermentans (strain ATCC 19989 / NBRC 14854 / NCTC 10117 / PG18)
Subsystem of Path2Models BMID000000142375, a genome-scale metabolic model of Mycoplasma fermentans (strain ATCC 19989 / NBRC 14854 / NCTC 10117 / PG18). It holds 5 reactions and 3 genes.
The model assigns no subsystems; reactions are grouped by the KEGG pathway of their KEGG reaction, so a group may be only a fragment of its pathway. Arrows are two-way because the pipeline did not curate directions.

- 3-phospho-D-glycerate <-> 2-phospho-D-glycerate in the intracellular. 2-Phospho-D-glycerate 2,3-phosphomutase (EC 5.4.2.1, 5.4.2.4), encoded by MBIO_0330.
- H(+) + NADH(2-) + lipoylprotein <-> dihydrolipoylprotein + NAD(+) in the intracellular. dihydrolipoylprotein:NAD+ oxidoreductase (EC 1.8.1.4), encoded by MBIO_0614.
- NH4(+) + dihydrolipoylprotein + (6R)-5,10-methylenetetrahydrofolate <-> (6S)-5,6,7,8-tetrahydrofolate + S(8)-aminomethyldihydrolipoylprotein in the intracellular. S-aminomethyldihydrolipoylprotein:(6S)-tetrahydrofolate aminomethyltransferase (ammonia-forming) (EC 2.1.2.10), encoded by MBIO_0176.
- (6R)-5,10-methylenetetrahydrofolate + H2O + glycine <-> L-serine + (6S)-5,6,7,8-tetrahydrofolate in the intracellular. 5,10-Methylenetetrahydrofolate:glycine hydroxymethyltransferase (EC 2.1.2.1), encoded by MBIO_0176.
- L-serine + glyoxylate <-> glycine + 3-hydroxypyruvate in the intracellular. L-Serine:glyoxylate aminotransferase (EC 2.6.1.45), encoded by MBIO_0176.